One subsystem of Lactobacillus plantarum strain Nizo1837 (Tjmoutinho/Lactobacillus), a genome-scale metabolic model of Lactiplantibacillus plantarum: 8 reactions and 6 genes.
The model file names no subsystems; reactions are grouped by the subsystem or pathway that their identifiers have in BiGG, VMH, KEGG or MetaCyc, so a group may be only a fragment of its pathway.

- D-Ribulose5-phosphate → Formate + H+ + 3-4-dihydroxy-2-butanone4-phosphate in the cytosol. D-ribulose 5-phosphate formate-lyase (L-3,4-dihydroxybutan-2-one 4-phosphate-forming) (EC 4.1.99.12), encoded by 1590_._264_._peg_._1770 and 1590_._264_._peg_._1770.
- 4--1-D-Ribitylamino-5-aminouracil + 3-4-dihydroxy-2-butanone4-phosphate ⇌ 2 H2O + Phosphate + H+ + 6-7-Dimethyl-8--1-D-ribityllumazine in the cytosol. 5-amino-6-(D-ribitylamino)uracil butanedionetransferase (EC 2.5.1.78), encoded by 1590_._264_._peg_._1769.
- H+ + 2 6-7-Dimethyl-8--1-D-ribityllumazine → Riboflavin + 4--1-D-Ribitylamino-5-aminouracil in the cytosol. 6,7-Dimethyl-8-(1-D-ribityl)lumazine:6,7-dimethyl-8-(1-D-ribityl)lumazine 2,3-butanediyltransferase (EC 2.5.1.9), encoded by 1590_._264_._peg_._1771.
- ATP + Riboflavin ⇌ ADP + FMN + H+ in the cytosol. ATP:riboflavin 5'-phosphotransferase (EC 2.7.1.26), encoded by (1590_._264_._peg_._2935 or 1590_._264_._peg_._66) and (1590_._264_._peg_._2935 or 1590_._264_._peg_._66).
- ATP + FMN → PPi + FAD in the cytosol. ATP:FMN adenylyltransferase (EC 2.7.7.2), encoded by (1590_._264_._peg_._2935 or 1590_._264_._peg_._66) and (1590_._264_._peg_._2935 or 1590_._264_._peg_._66).
- 3 H2O + GTP → PPi + Formate + 3 H+ + 2,5-Diamino-6-(5'-phosphoribosylamino)-4-pyrimidineone in the cytosol. GTP 7,8-8,9-dihydrolase (diphosphate-forming) (EC 3.5.4.25), encoded by 1590_._264_._peg_._1770.
- H2O + H+ + 2,5-Diamino-6-(5'-phosphoribosylamino)-4-pyrimidineone → NH3 + 5-Amino-6--5-phosphoribosylaminouracil in the cytosol. 2,5-Diamino-6-hydroxy-4-(5-phosphoribosylamino)-pyrimidine 2-aminohydrolase (EC 3.5.4.26), encoded by 1590_._264_._peg_._1772 and 1590_._264_._peg_._1772.
- NADP + 5-Amino-6--5-phosphoribitylaminouracil ⇌ NADPH + H+ + 5-Amino-6--5-phosphoribosylaminouracil in the cytosol. 5-amino-6-(5-phosphoribitylamino)uracil:NADP+ 1'-oxidoreductase (EC 1.1.1.193), encoded by 1590_._264_._peg_._1772 or 1590_._264_._peg_._1772.

Subsystem: Riboflavin metabolism